Efferocytosis - Sphingomonas sp. NIBR02145
KEGG pathway spnb04148
Organism: Sphingomonas sp. NIBR02145 (Prokaryotes > Bacteria > Alphaproteobacteria > Sphingomonas)
Genes are placed on KEGG's reference pathway by orthology. The organism may not use every step.
Only part of this genome's gene assignments is listed here.
Class: Cellular Processes > Transport and catabolism

Genes:
- petA (O3305_11560): ubiquinol-cytochrome c reductase iron-sulfur subunit [K00411; EC 7.1.1.8]
- O3305_01600: ornithine decarboxylase [K01581; EC 4.1.1.17]
